EromaleaeSJ2008 (maureencarey/paradigm): genome-scale metabolic model of an organism or community that the file does not name
File gf_no_ortho_EromaleaeSJ2008.xml in the GitHub repository maureencarey/paradigm.

The model has 913 reactions, 862 metabolites and 249 genes. Metabolites by compartment: cytoplasm 713, extracellular 149.
The model file names no subsystems; reactions are grouped by the subsystem or pathway that their identifiers have in BiGG, VMH, KEGG or MetaCyc, so a group may be only a fragment of its pathway.

Subsystems (reactions, genes):
- Exchange and demand reactions: 144, 0
- Glycerolipid metabolism: 106, 7
- Nucleotide Salvage Pathway: 57, 23
- Transport, extracellular: 56, 11
- Transport, Inner Membrane: 44, 7
- Cofactor and Prosthetic Group Biosynthesis: 38, 30
- Transport: 31, 7
- Glycolysis / Gluconeogenesis: 23, 20
- Glycerophospholipid metabolism: 23, 16
- tRNA charging: 21, 24
- Alternate Carbon Metabolism: 20, 16
- Cell Envelope Biosynthesis: 18, 8
- Lipopolysaccharide Biosynthesis / Recycling: 17, 6
- Reactions with no subsystem: 15, 2
- Phospholipid Biosynthesis: 12, 12
- Fatty Acid Degradation: 12, 3
- Valine, leucine and isoleucine degradation: 11, 4
- Membrane Lipid Metabolism: 10, 1
- Pentose phosphate pathway: 10, 8
- Fatty Acid Metabolism: 10, 3
- Phosphoglycerolipid metabolism: 10, 0
- Oxidative Phosphorylation: 8, 8
- Glycine and Serine Metabolism: 7, 3
- Fatty acid activation: 7, 2
- Pyruvate metabolism: 6, 4
- Nucleotides: 6, 8
- Purine metabolism: 6, 4
- Folate biosynthesis: 5, 2
- Purine and Pyrimidine Biosynthesis: 5, 6
- Peptide metabolism: 5, 0
- Folate Metabolism: 4, 3
- Glutamate metabolism: 4, 2
- Sterol Biosynthesis: 4, 4
- Nucleotide Metabolism: 4, 4
- Cysteine Metabolism: 4, 5
- Threonine and Lysine Metabolism: 4, 2
- Valine, leucine, and isoleucine metabolism: 4, 1
- Methylglyoxal Metabolism: 3, 2
- Lipid & Cell Wall Metabolism: 3, 2
- Glutathione metabolism: 3, 1
- Fatty acid biosynthesis: 3, 3
- NAD Metabolism: 3, 2
- Energy Metabolism: 3, 1
- Lipids: 3, 2
- Fructose and mannose metabolism: 3, 4
- Glycine, serine and threonine metabolism: 3, 3
- Inositol phosphate metabolism: 3, 9
- Selenoamino acid metabolism: 3, 1
- Glycoprotein Metabolism: 3, 2
- Glycolysis / Gluconeogenesis;Carbon fixation: 3, 2
- Retinol metabolism: 3, 1
- Biomass and maintenance functions: 2, 10
- Aminosugars metabolism: 2, 2
- Teichoic acid biosynthesis: 2, 3
- ATP-driven transport: 2, 1
- Alanine and Aspartate Metabolism: 2, 1
- ROS Detoxification: 2, 1
- Pentose and glucuronate interconversions: 2, 2
- Cholesterol metabolism: 2, 3
- Pyrimidine metabolism: 2, 1
- Nucleotides and nucleic acids: 2, 1
- Phospholipid Metabolism: 2, 2
- Sphingolipid metabolism: 2, 4
- Quinone Biosynthesis: 2, 2
- One carbon pool by folate: 2, 1
- Arginine and proline metabolism: 2, 2
- Anaplerotic Reactions: 2, 1
- N-Glycan biosynthesis: 2, 2
- Starch and sucrose metabolism: 2, 3
- Porphyrin and chlorophyll metabolism: 2, 3
- Inorganic Ion Transport and Metabolism: 2, 3
- Amino acids and related molecules: 2, 0
- Carbon fixation: 2, 2
- Murein Recycling: 2, 1
- Glyoxylate Metabolism: 2, 0
- Glucan Metabolism: 2, 0
- Valine, leucine and isoleucine biosynthesis: 2, 0
- Gluconeogenesis: 1, 1
- Benzoate degradation: 1, 1
- Cofactor and Prosthetic Group Metabolism: 1, 2
- Riboflavin metabolism: 1, 1
- Xylose Metabolism: 1, 1
- Pyrimidine Biosynthesis: 1, 1
- Amino sugar and nucleotide sugar metabolism: 1, 1
- Phosphate and sulfur: 1, 1
- Methionine Metabolism: 1, 1
- Other Amino Acid Metabolism: 1, 1
- Tetrahydrobiopterin: 1, 1
- Nitrite metabolism: 1, 1
- Lipid Metabolism: 1, 1
- Translation: 1, 1
- Central Metabolism: 1, 1
- Aromatic Compound degradation: 1, 1
- Alternate Carbon, Butanediol Metabolism: 1, 3
- Tyrosine, Tryptophan, and Phenylalanine Metabolism: 1, 1
- Tyrosine metabolism: 1, 1
- Vitamins and Cofactor Biosynthesis: 1, 4
- TETRAHYDROBIOPTERIN METABOLISM: 1, 2
- Aromatic Acid Breakdown: 1, 1
- Citrate cycle (TCA cycle): 1, 2
- Urea cycle/amino group metabolism: 1, 1
- Butanoate metabolism: 1, 1
- Redox Metabolism: 1, 0
- Glycolysis/Gluconeogensis/Butanoate metabolism: 1, 0
- Pyruvate metabolism;Glyoxylate metabolism: 1, 0
- Phenylalanine, tyrosine and tryptophan biosynthesis: 1, 1
- Starch metabolism: 1, 2
- Lysine metabolism: 1, 1
- Pentose phosphate pathway;Carbon fixation: 1, 1
- Transport, ABC system: 1, 1
- Biosynthesis of steroids: 1, 1
- Glycolysis / Gluconeogenesis;Alanine and aspartate metabolism: 1, 2
- Intracellular demand: 1, 0
- Fatty acid biosynthesis: Long chain omega-3 synthesis: 1, 0
- Alternate Carbon and Nitrogen source, Dipeptide Metabolism: 1, 0
- Fatty acid synthesis: 1, 0
- Glycine, serine and threonine metabolism;Lysine biosynthesis: 1, 0
- Sulfur metabolism: 1, 0
- Citric Acid Cycle: 1, 0
- Amino Acid Metabolism: 1, 0
- Secondary transporters: 1, 0
- GlycolysisGluconeogenesis: 1, 0
- Nicotinate and nicotinamide metabolism: 1, 0
- Transport, mitochondria: 1, 0
- Nitrogen metabolism: 1, 0

Biomass reaction generic_biomass: 0.1364 L-Alanine + 0.1349 L-Arginine + 0.6245 L-Asparagine + 0.2994 L-Aspartate + 60.01 ATP + 0.0674 L-Cysteine + 0.1353 L-Glutamine + 0.3505 L-Glutamate + 0.1827 Glycine + 0.1063 L-Histidine + 0.3566 L-Isoleucine + 0.3405 L-Leucine + 0.5124 L-Lysine + 0.1019 L-Methionine + 0.1823 L-Phenylalanine + 0.1085 L-Proline + 0.3055 L-Serine + 0.2045 L-Threonine + 0.02095 L-Tryptophan + 0.1379 L-Tyrosine + 0.203 L-Valine => 59.81 ADP + biomass + 59.81 H+ + 59.806 Phosphate

Biomass reaction protein aggregate reaction for biomass: 0.1364 L-Alanyl-tRNA(Ala) + 0.1349 L-Arginyl-tRNA(Arg) + 0.6245 L-Asparaginyl-tRNA(Asn) + 0.2994 L-Aspartyl-tRNA(Asp) + 0.0674 L-Cysteinyl-tRNA(Cys) + 0.1 N Formylmethionyl tRNA + 0.1353 L-Glutaminyl-tRNA(Gln) + 0.3505 L-Glutamyl-tRNA(Glu) + 0.1827 Glycyl-tRNA(Gly) + 0.1063 L-Histidyl-tRNA(His) + 0.3566 L-Isoleucyl-tRNA(Ile) + 0.3405 L-Leucyl-tRNA(Leu) + 0.5124 L-Lysine-tRNA (Lys) + 0.1019 L-Methionyl-tRNA (Met) + 0.1823 L-Phenylalanyl-tRNA(Phe) + 0.1085 L-Prolyl-tRNA(Pro) + 0.3055 L-Seryl-tRNA(Ser) + 0.2045 L-Threonyl-tRNA(Thr) + 0.02095 L-Tryptophanyl-tRNA(Trp) + 0.1379 L-Tyrosyl-tRNA(Tyr) + 0.203 L-Valyl-tRNA(Val) => protein